Path2Models BMID000000140859: Reactions with no subsystem (part 1 of 4)
Organism: Tannerella forsythia (strain ATCC 43037 / JCM 10827 / FDC 338)
551 reactions and 284 genes.

1. Cystathionine L-homocysteine-lyase (deaminating) (MNXR14767_i), EC 4.4.1.8
   H2O + cystathionine ⇌ homocysteine zwitterion + NH4(+) + pyruvate  (intracellular)
   Genes: BFO_RS07745 [BFO_1777]

2. R07641 (MNXR1067_i), EC 6.3.4.16, 6.3.5.5
   2 H(+) + carbamoyl phosphate(2-) + 2 ADP + phosphate ⇌ NH4(+) + 2 ATP + bicarbonate  (intracellular)
   Genes: MetaCyc_GHRQ_2107_MONOMER

3. MNXR20175_i, EC 6.3.4.14
   H(+) + a carboxylated-biotinylated [BCCP dimer] + ADP + phosphate ⇌ ATP + bicarbonate + a biotinylated [BCCP dimer]  (intracellular)

4. MNXR61852_i, EC 6.4.1.2
   H(+) + ADP + phosphate + malonyl-CoA ⇌ acetyl-CoA(4-) + ATP + bicarbonate  (intracellular)
   Genes: MetaCyc_GHRQ_964_MONOMER

5. MNXR62080_i, EC 6.4.1.3
   H(+) + ADP + phosphate + (S)-methylmalonyl-CoA ⇌ ATP + bicarbonate + propanoyl-CoA  (intracellular)
   Genes: MetaCyc_GHRQ_964_MONOMER

6. MNXR6776_i, EC 4.1.1.31
   oxaloacetate + phosphate ⇌ bicarbonate + phosphoenolpyruvate  (intracellular)

7. MNXR62044_i, EC 2.5.1.56
   H2O + N-acetyl-alpha-D-mannosamine + phosphoenolpyruvate ⇌ phosphate + N-acetylneuraminate  (intracellular)
   Genes: MetaCyc_GHRQ_1064_MONOMER

8. MNXR63849_i, EC 2.7.7.43
   H(+) + diphosphate(3-) + CMP-N-acetyl-beta-neuraminate ⇌ CTP(3-) + N-acetylneuraminate  (intracellular)
   Genes: MetaCyc_GHRQ_1061_MONOMER

9. CTP:N-acylneuraminate cytidylyltransferase (MNXR57146_i), EC 2.7.7.43
   diphosphate(3-) + CMP-N-acyl-beta-neuraminate ⇌ N-acylneuraminate + CTP(3-)  (intracellular)
   Genes: MetaCyc_GHRQ_1061_MONOMER

10. MNXR24844_i, EC 2.7.7.72
   ATP + a tRNA precursor + 2 CTP(3-) ⇌ 3 diphosphate(3-) + a tRNA containing a 3' CCA end  (intracellular)
   Genes: MetaCyc_GHRQ_1466_MONOMER

11. MNXR63877_i
   ATP + octanoate + lipoylprotein ⇌ diphosphate(3-) + AMP + a [lipoyl-carrier protein] N6-octanoyl-L-lysine  (intracellular)

12. MNXR62756_i, EC 2.3.1.-
   a [glycine-cleavage complex H protein] N6-octanoyl-L-lysine + lipoylprotein ⇌ a [lipoyl-carrier protein] N6-octanoyl-L-lysine + glycine cleavage system lipoyl carrier  (intracellular)

13. MNXR63990_i, EC 2.8.1.8
   2 5'-deoxyadenosine + 2 L-methionine zwitterion + a [lipoyl-carrier protein] N6-lipoyl-L-lysine ⇌ 2 S-adenosyl-L-methionine + a [lipoyl-carrier protein] N6-octanoyl-L-lysine + 2 hydrogen sulfide  (intracellular)
   Genes: MetaCyc_GHRQ_1655_MONOMER

14. MNXR63989_i, EC 2.3.1.181
   an octanoyl-[acp] + lipoylprotein ⇌ a [lipoyl-carrier protein] N6-octanoyl-L-lysine + holo-[acyl-carrier protein]  (intracellular)
   Genes: MetaCyc_GHRQ_2574_MONOMER

15. MNXR37888_i, EC 3.1.2.14
   H2O + a palmitoleoyl-[acp] ⇌ H(+) + holo-[acyl-carrier protein] + palmitoleate  (intracellular)

16. MNXR63775_i, EC 3.1.2.14
   H2O + a stearoyl-[acp] ⇌ H(+) + stearate + holo-[acyl-carrier protein]  (intracellular)

17. MNXR63809_i, EC 2.3.1.-
   holo-[acyl-carrier protein] + malonyl-CoA ⇌ CoA + a malonate decarboxylase (malonyl form)  (intracellular)
   Genes: MetaCyc_GHRQ_3186_MONOMER

18. MNXR23978_i, EC 4.1.1.87
   H(+) + a malonate decarboxylase (malonyl form) ⇌ CO(2) + a malonate decarboxylase (acetyl form)  (intracellular)

19. MNXR23977_i, EC 2.3.1.187
   malonate(2-) + a malonate decarboxylase (acetyl form) ⇌ acetate + a malonate decarboxylase (malonyl form)  (intracellular)

20. O3-acetyl-L-serine:thiosulfate 2-amino-2-carboxyethyltransferase (reducing, L-cysteine-forming) (MNXR15807_i), EC 2.5.1.47, 2.5.1.49, 4.2.99.8
   H(+) + thioredoxin + trioxidosulfanidosulfate(1-) + O-acetyl-L-serine zwitterion ⇌ thioredoxin disulfide + acetate + L-cysteine zwitterion + HSO(3)(-)  (intracellular)
   Genes: cysK [BFO_0337] or BFO_RS12630 [BFO_3058]

21. O3-Acetyl-L-serine acetate-lyase (adding hydrogen sulfide) (MNXR15376_i), EC 2.5.1.47
   2 H(+) + acetate + L-selenocysteine zwitterion ⇌ H(+) + O-acetyl-L-serine zwitterion + hydrogen selenide  (intracellular)
   Genes: MetaCyc_GHRQ_336_MONOMER or MetaCyc_GHRQ_2907_MONOMER

22. O-acetyl-L-homoserine:methanethiol 3-amino-3-carboxypropyltransferase (MNXR585_i), EC 2.5.1.49, 4.2.99.10
   H(+) + acetate + L-methionine zwitterion ⇌ methanethiol + O-acetyl-L-homoserine zwitterion  (intracellular)
   Genes: MetaCyc_GHRQ_837_MONOMER or MetaCyc_GHRQ_2907_MONOMER

23. RXN-14007
   1-methylthio-xylulose 5-phosphate: C6H11O7PS + 2 H(+) ⇌ 1-deoxy-D-xylulose 5-phosphate(2-) + methanethiol  (intracellular)

24. MNXR24802_i, EC 2.8.1.10
   2-iminoacetate + 1-deoxy-D-xylulose 5-phosphate(2-) + a thiocarboxy-adenylated-[ThiS-Protein] ⇌ a ThiS sulfur-carrier protein + 2 H2O + (R,Z)- 2-(2-carboxy-4-methylthiazol-5(2H)-ylidene)ethyl phosphate  (intracellular)

25. MNXR24017_i, EC 2.7.7.73
   diphosphate(3-) + a carboxy-adenylated-[ThiS sulfur-carrier protein] ⇌ a ThiS sulfur-carrier protein + ATP  (intracellular)

26. MNXR62641_i, EC 2.5.1.3
   2 H(+) + 2-Methyl-4-amino-5-hydroxymethylpyrimidine diphosphate + (R,Z)- 2-(2-carboxy-4-methylthiazol-5(2H)-ylidene)ethyl phosphate ⇌ diphosphate(3-) + CO(2) + thiamine(1+) monophosphate(2-)  (intracellular)

27. pyruvate:NAD+ 2-oxidoreductase (CoA-acetylating) (MNXR4132_i), EC 1.2.1.-, 1.2.1.51, 1.2.4.1, 1.8.1.4, 2.3.1.12
   CoA + pyruvate + NAD(+) ⇌ NADH(2-) + CO(2) + acetyl-CoA(4-)  (intracellular)
   Genes: hpdB [BFO_0133] or lpdA [BFO_3055] or MetaCyc_GHRQ_2904_MONOMER

28. MNXR61851_i, EC 2.3.1.9
   CoA + acetoacetyl-CoA ⇌ 2 acetyl-CoA(4-)  (intracellular)

29. MNXR63875_i, EC 6.4.1.2
   a biotinylated [BCCP dimer] + malonyl-CoA ⇌ a carboxylated-biotinylated [BCCP dimer] + acetyl-CoA(4-)  (intracellular)

30. MNXR61995_i, EC 2.3.1.16
   CoA + 3-oxo-fatty acyl-CoA(4-) ⇌ acetyl-CoA(4-) + a 2,3,4-saturated fatty acyl CoA  (intracellular)

31. MNXR61858_i, EC 6.2.1.3
   diphosphate(3-) + AMP + a 2,3,4-saturated fatty acyl CoA ⇌ CoA + ATP + a 2,3,4-saturated fatty acid  (intracellular)

32. MNXR61857_i, EC 1.3.8.-
   an oxidized electron-transfer flavoprotein + a 2,3,4-saturated fatty acyl CoA ⇌ a reduced electron-transfer flavoprotein + a trans-2-enoyl-CoA  (intracellular)
   Genes: MetaCyc_GHRQ_251_MONOMER or MetaCyc_GHRQ_1366_MONOMER

33. MNXR24757_i, EC 1.5.8.3
   H2O + an oxidized electron-transfer flavoprotein + sarcosine ⇌ a reduced electron-transfer flavoprotein + glycine + formaldehyde  (intracellular)

34. MNXR20180_i, EC 1.3.8.1
   crotonoyl-CoA(4-) + a reduced electron-transfer flavoprotein ⇌ an oxidized electron-transfer flavoprotein + butanoyl-CoA  (intracellular)
   Genes: MetaCyc_GHRQ_1485_MONOMER

35. MNXR63112_i, EC 1.3.8.7
   an oxidized electron-transfer flavoprotein + decanoyl-CoA ⇌ a reduced electron-transfer flavoprotein + trans-dec-2-enoyl-CoA  (intracellular)
   Genes: MetaCyc_GHRQ_251_MONOMER or MetaCyc_GHRQ_1366_MONOMER

36. MNXR62459_i, EC 1.3.8.7
   an oxidized electron-transfer flavoprotein + a medium-chain 2,3,4-saturated fatty acyl CoA ⇌ a reduced electron-transfer flavoprotein + a medium-chain trans-2,3-dehydroacyl-CoA  (intracellular)
   Genes: MetaCyc_GHRQ_251_MONOMER or MetaCyc_GHRQ_1366_MONOMER

37. MNXR61623_i, EC 2.8.3.9
   acetoacetate + butanoyl-CoA ⇌ butyrate + acetoacetyl-CoA  (intracellular)

38. MNXR63284_i, EC 1.1.1.36
   H(+) + NADPH + acetoacetyl-CoA ⇌ (R)-3-hydroxybutanoyl-CoA(4-) + NADP(+)  (intracellular)
   Genes: MetaCyc_GHRQ_1306_MONOMER

39. MNXR64035_i, EC 1.1.1.100
   H(+) + a cis-delta9-3-oxo-C28:1-[acp] + NADPH ⇌ a cis-delta9-3-hydroxyC28:1-[acp] + NADP(+)  (intracellular)
   Genes: MetaCyc_GHRQ_1306_MONOMER or MetaCyc_GHRQ_2169_MONOMER

40. MNXR64021_i, EC 1.1.1.100
   H(+) + a cis-delta11-3-oxo-C30:1-[acp] + NADPH ⇌ a cis-delta11-3-hydroxyC30:1-[acp] + NADP(+)  (intracellular)
   Genes: MetaCyc_GHRQ_1306_MONOMER or MetaCyc_GHRQ_2169_MONOMER

41. MNXR23882_i, EC 1.1.1.100
   H(+) + NADPH + a 3-oxo-palmitoyl-[acp] ⇌ an (R)-3-hydroxypalmitoyl-[acp] + NADP(+)  (intracellular)
   Genes: MetaCyc_GHRQ_1306_MONOMER or MetaCyc_GHRQ_2169_MONOMER

42. MNXR20008_i, EC 4.2.1.59
   H2O + a trans hexadecenoyl-[acp] ⇌ an (R)-3-hydroxypalmitoyl-[acp]  (intracellular)

43. MNXR64043_i, EC 1.1.1.100
   H(+) + a cis-delta21-3-oxo-C40:1-[acp] + NADPH ⇌ a cis-delta21-3-hydroxyC40:1-[acp] + NADP(+)  (intracellular)
   Genes: MetaCyc_GHRQ_1306_MONOMER or MetaCyc_GHRQ_2169_MONOMER

44. MNXR64012_i, EC 1.1.1.100
   H(+) + a cis-delta19-3-oxo-C38:1-[acp] + NADPH ⇌ a cis-delta19-3-hydroxyC38:1-[acp] + NADP(+)  (intracellular)
   Genes: MetaCyc_GHRQ_1306_MONOMER or MetaCyc_GHRQ_2169_MONOMER

45. MNXR64031_i, EC 1.1.1.100
   H(+) + a cis,cis-delta13,25-3-oxo-C44:2-[acp] + NADPH ⇌ a cis,cis-delta13,25-3-hydroxyC44:2-[acp] + NADP(+)  (intracellular)
   Genes: MetaCyc_GHRQ_1306_MONOMER or MetaCyc_GHRQ_2169_MONOMER

46. MNXR23892_i, EC 1.1.1.100
   H(+) + a 3-oxo-cis-vaccenoyl-[acp] + NADPH ⇌ a (R)-3-hydroxy-cis-vaccenoyl-[acp] + NADP(+)  (intracellular)
   Genes: MetaCyc_GHRQ_1306_MONOMER or MetaCyc_GHRQ_2169_MONOMER

47. MNXR23893_i, EC 4.2.1.59
   a (R)-3-hydroxy-cis-vaccenoyl-[acp] ⇌ a cis-vaccen-2-enoyl-[acp] + H2O  (intracellular)

48. MNXR23894_i
   H(+) + a cis-vaccen-2-enoyl-[acp] + NADPH ⇌ a cis-vaccenoyl-[acp] + NADP(+)  (intracellular)

49. MNXR37890_i, EC 3.1.2.14
   H(+) + cis-vaccenate + holo-[acyl-carrier protein] ⇌ a cis-vaccenoyl-[acp] + H2O  (intracellular)

50. MNXR20965_i, EC 1.1.1.100
   H(+) + a 3-oxo-cis-Δ7-tetradecenoyl-[acp] + NADPH ⇌ a 3R-hydroxy cis Δ7-tetradecenoyl-[acp] + NADP(+)  (intracellular)
   Genes: MetaCyc_GHRQ_1306_MONOMER or MetaCyc_GHRQ_2169_MONOMER

51. MNXR20966_i, EC 4.2.1.59
   a 3R-hydroxy cis Δ7-tetradecenoyl-[acp] ⇌ a trans-Δ3-cis-Δ7-tetradecenoyl-[acp] + H2O  (intracellular)

52. MNXR20967_i, EC 1.3.1.10
   H(+) + a trans-Δ3-cis-Δ7-tetradecenoyl-[acp] + NADPH ⇌ a cis-Δ7-tetradecenoyl-[acp] + NADP(+)  (intracellular)
   Genes: MetaCyc_GHRQ_2369_MONOMER

53. MNXR37316_i, EC 2.3.1.41
   a 3-oxo-cis-Δ9-hexadecenoyl-[acp] + CO(2) + holo-[acyl-carrier protein] ⇌ a cis-Δ7-tetradecenoyl-[acp] + a malonyl-[acp]  (intracellular)

54. MNXR62017_i, EC 2.3.1.39
   H(+) + holo-[acyl-carrier protein] + malonyl-CoA ⇌ CoA + a malonyl-[acp]  (intracellular)
   Genes: MetaCyc_GHRQ_3186_MONOMER

55. MNXR37931_i
   a cis-Δ3-decenoyl-[acp] + a malonyl-[acp] ⇌ a 3-oxo-cis-Δ5-dodecenoyl-[acp] + CO(2) + holo-[acyl-carrier protein]  (intracellular)

56. MNXR24130_i, EC 1.1.1.100
   H(+) + a 3-oxo-cis-Δ5-dodecenoyl-[acp] + NADPH ⇌ a 3R-hydroxy cis Δ5-dodecenoyl-[acp] + NADP(+)  (intracellular)
   Genes: MetaCyc_GHRQ_1306_MONOMER or MetaCyc_GHRQ_2169_MONOMER

57. MNXR24131_i, EC 4.2.1.59
   a trans-Δ3-cis-Δ5-dodecenoyl-[acp] + H2O ⇌ a 3R-hydroxy cis Δ5-dodecenoyl-[acp]  (intracellular)
   Genes: MetaCyc_GHRQ_1367_MONOMER

58. MNXR64091_i, EC 1.1.1.100
   H(+) + a cis,cis-delta19,31-3-oxo-C50:2-[acp] + NADPH ⇌ a cis,cis-delta19,31-3-hydroxyC50:2-[acp] + NADP(+)  (intracellular)
   Genes: MetaCyc_GHRQ_1306_MONOMER or MetaCyc_GHRQ_2169_MONOMER

59. MNXR64085_i, EC 1.1.1.100
   H(+) + a cis,cis-delta11,29-3-oxo-C48:2-[acp] + NADPH ⇌ a cis,cis-delta11,29-3-hydroxy C48:2-[acp] + NADP(+)  (intracellular)
   Genes: MetaCyc_GHRQ_1306_MONOMER or MetaCyc_GHRQ_2169_MONOMER

60. MNXR64074_i, EC 1.1.1.100
   H(+) + a cis,cis-delta21,39-3-oxo-C58:2-[acp] + NADPH ⇌ a cis,cis-delta21,39-3-hydroxyC58:2-[acp] + NADP(+)  (intracellular)
   Genes: MetaCyc_GHRQ_1306_MONOMER or MetaCyc_GHRQ_2169_MONOMER

61. MNXR64040_i, EC 1.1.1.100
   H(+) + a cis,cis-delta7,19-3-oxo-C38:2-[acp] + NADPH ⇌ a cis,cis-delta7,19-3-hydroxyC38:2-[acp] + NADP(+)  (intracellular)
   Genes: MetaCyc_GHRQ_1306_MONOMER or MetaCyc_GHRQ_2169_MONOMER

62. MNXR21510_i, EC 1.1.1.100
   H(+) + a 3-oxo-pimelyl-[acp] methyl ester + NADPH ⇌ a 3R-hydroxypimelyl-[acp] methyl ester + NADP(+)  (intracellular)
   Genes: MetaCyc_GHRQ_1306_MONOMER or MetaCyc_GHRQ_2169_MONOMER

63. MNXR21511_i, EC 4.2.1.59
   a 3R-hydroxypimelyl-[acp] methyl ester ⇌ an enoylpimelyl-[acp] methyl ester + H2O  (intracellular)

64. MNXR21512_i, EC 1.3.1.10
   H(+) + an enoylpimelyl-[acp] methyl ester + NADPH ⇌ a pimelyl-[acp] methyl ester + NADP(+)  (intracellular)
   Genes: MetaCyc_GHRQ_2369_MONOMER

65. MNXR21513_i, EC 3.1.1.85
   H(+) + a pimelyl-[acp] + methanol ⇌ a pimelyl-[acp] methyl ester + H2O  (intracellular)

66. MNXR19616_i, EC 1.1.1.100
   H(+) + NADPH + a 3-oxoacyl-[acp] ⇌ NADP(+) + a (3R)-3-hydroxyacyl-[acyl-carrier protein]  (intracellular)
   Genes: MetaCyc_GHRQ_1306_MONOMER or MetaCyc_GHRQ_2169_MONOMER

67. MNXR19611_i, EC 4.2.1.59
   H2O + a trans-2-enoyl-[acyl-carrier protein] ⇌ a (3R)-3-hydroxyacyl-[acyl-carrier protein]  (intracellular)
   Genes: MetaCyc_GHRQ_1367_MONOMER

68. MNXR24442_i, EC 1.1.1.100
   NADPH + a 3-oxo-behenoyl-[acp] ⇌ NADP(+) + a (R)-3-hydroxybehenoyl-[acp]  (intracellular)
   Genes: MetaCyc_GHRQ_1306_MONOMER or MetaCyc_GHRQ_2169_MONOMER

69. MNXR24505_i, EC 4.2.1.-
   H2O + a trans-docos-2-enoyl-[acp] ⇌ a (R)-3-hydroxybehenoyl-[acp]  (intracellular)

70. MNXR64024_i, EC 1.1.1.100
   H(+) + a cis,cis-delta5,23-3-oxo-C42:2-[acp] + NADPH ⇌ a cis,cis-delta5,23-3-hydroxyC42:2-[acp] + NADP(+)  (intracellular)
   Genes: MetaCyc_GHRQ_1306_MONOMER or MetaCyc_GHRQ_2169_MONOMER

71. MNXR64017_i, EC 1.1.1.100
   H(+) + a cis,cis-delta15,33-3-oxo-C52:2-[acp] + NADPH ⇌ a cis,cis-delta15,33-3-hydroxy C52:2-[acp] + NADP(+)  (intracellular)
   Genes: MetaCyc_GHRQ_1306_MONOMER or MetaCyc_GHRQ_2169_MONOMER

72. MNXR23932_i, EC 1.1.1.100
   H(+) + a 3-oxo-stearoyl-[acp] + NADPH ⇌ a (R)-3-hydroxystearoyl-[acp] + NADP(+)  (intracellular)

73. MNXR23933_i, EC 4.2.1.59
   a trans-octadec-2-enoyl-[acp] + H2O ⇌ a (R)-3-hydroxystearoyl-[acp]  (intracellular)

74. MNXR64080_i, EC 1.1.1.100
   H(+) + a cis-delta5-3-oxo-C24:1-[acp] + NADPH ⇌ a cis-delta5-3-hydroxyC24:1-[acp] + NADP(+)  (intracellular)

75. MNXR64056_i, EC 1.1.1.100
   H(+) + a cis,cis-delta7,25-3-oxo-C44:2-[acp] + NADPH ⇌ a cis,cis-delta7,25-3-hydroxyC44:2-[acp] + NADP(+)  (intracellular)
   Genes: MetaCyc_GHRQ_1306_MONOMER or MetaCyc_GHRQ_2169_MONOMER

76. MNXR62742_i, EC 1.1.1.100
   H(+) + NADPH + a 3-oxo-docosapentaenoyl [acp] ⇌ NADP(+) + 3R-hydroxy-docosapentaenoyl [acp]  (intracellular)

77. MNXR20969_i, EC 1.1.1.100
   H(+) + a 3-oxo-cis-Δ9-hexadecenoyl-[acp] + NADPH ⇌ a 3R-hydroxy cis Δ9-hexadecenoyl-[acp] + NADP(+)  (intracellular)

78. MNXR20970_i, EC 4.2.1.59
   a 3R-hydroxy cis Δ9-hexadecenoyl-[acp] ⇌ a trans-Δ3-cis-Δ9-hexadecenoyl-[acp] + H2O  (intracellular)

79. MNXR20971_i, EC 1.3.1.10
   H(+) + a trans-Δ3-cis-Δ9-hexadecenoyl-[acp] + NADPH ⇌ NADP(+) + a palmitoleoyl-[acp]  (intracellular)
   Genes: MetaCyc_GHRQ_2369_MONOMER

80. MNXR36778_i, EC 2.3.1.179
   a 3-oxo-cis-vaccenoyl-[acp] + CO(2) + holo-[acyl-carrier protein] ⇌ a palmitoleoyl-[acp] + a malonyl-[acp]  (intracellular)
   Genes: MetaCyc_GHRQ_1089_MONOMER

81. MNXR37790_i
   a 3-oxo-petroslinoyl-[acp] + CO(2) + holo-[acyl-carrier protein] ⇌ a Δ4-hexadecenoyl-[acp] + a malonyl-[acp]  (intracellular)

82. MNXR36837_i, EC 2.3.1.41
   CO(2) + a 3-oxoacyl-[acp] + holo-[acyl-carrier protein] ⇌ a 2,3,4-saturated fatty acyl-[acp] + a malonyl-[acp]  (intracellular)
   Genes: MetaCyc_GHRQ_3033_MONOMER

83. MNXR20330_i, EC 1.3.1.9
   H(+) + NADH(2-) + a trans-2-enoyl-[acyl-carrier protein] ⇌ a 2,3,4-saturated fatty acyl-[acp] + NAD(+)  (intracellular)

84. MNXR20331_i, EC 1.3.1.10
   H(+) + a trans-2-enoyl-[acyl-carrier protein] + NADPH ⇌ NADP(+) + a 2,3,4-saturated fatty acyl-[acp]  (intracellular)

85. MNXR23864_i, EC 1.1.1.100
   H(+) + NADPH + a 3-oxo-hexanoyl-[acp] ⇌ an (R)-3-hydroxyhexanoyl-[acp] + NADP(+)  (intracellular)

86. MNXR23865_i, EC 4.2.1.59
   H2O + a trans hex-2-enoyl-[acp] ⇌ an (R)-3-hydroxyhexanoyl-[acp]  (intracellular)

87. MNXR64086_i, EC 1.1.1.100
   H(+) + a cis-delta17-3-oxo-C36:1-[acp] + NADPH ⇌ a cis-delta17-3-hydroxyC36:1-[acp] + NADP(+)  (intracellular)

88. MNXR62733_i, EC 1.1.1.100
   H(+) + NADPH + 3-oxo-eicosatrienoyl-CoA ⇌ NADP(+) + 3-hydroxy-eicosatrienoyl-CoA  (intracellular)
   Genes: MetaCyc_GHRQ_1306_MONOMER or MetaCyc_GHRQ_2169_MONOMER

89. MNXR23861_i, EC 1.1.1.100
   H(+) + NADPH + an acetoacetyl-[acp] ⇌ NADP(+) + a (R)-3-hydroxybutanoyl-[acp]  (intracellular)
   Genes: MetaCyc_GHRQ_1306_MONOMER or MetaCyc_GHRQ_2169_MONOMER

90. MNXR20006_i, EC 4.2.1.59
   H2O + a crotonyl-[acp] ⇌ a (R)-3-hydroxybutanoyl-[acp]  (intracellular)

91. MNXR62989_i, EC 1.1.1.100
   H(+) + NADPH + 3-oxo-docosapentaenoyl-CoA ⇌ NADP(+) + 3-hydroxy-docosapentaenoyl-CoA  (intracellular)
   Genes: MetaCyc_GHRQ_1306_MONOMER or MetaCyc_GHRQ_2169_MONOMER

92. L-serine:NADP+ 3-oxidoreductase (MNXR3337_i), EC 1.1.1.276
   2 H(+) + L-3-oxoalaninate + NADPH ⇌ NADP(+) + L-serine  (intracellular)
   Genes: MetaCyc_GHRQ_2011_MONOMER

93. MNXR6719_i, EC 1.1.1.128, 1.1.1.264
   H(+) + NADPH + 5-dehydro-D-gluconate ⇌ L-idonate + NADP(+)  (intracellular)

94. MNXR22677_i
   H(+) + N-acetyl-L-2-aminoadipate 6-phosphate + NADPH ⇌ N-acetyl-L-2-aminoadipate semialdehyde + NADP(+) + phosphate  (intracellular)
   Genes: MetaCyc_GHRQ_1808_MONOMER

95. MNXR3146_i, EC 1.1.1.86
   H(+) + (S)-2-hydroxy-2-ethyl-3-oxobutanoate + NADPH ⇌ (2R,3R)-2,3-dihydroxy-3-methylpentanoate + NADP(+)  (intracellular)

96. MNXR32099_i, EC 1.3.1.54
   H(+) + NADPH + precorrin-6A ⇌ NADP(+) + precorrin-6B  (intracellular)
   Genes: MetaCyc_GHRQ_2632_MONOMER

97. MNXR23862_i, EC 1.3.1.39
   H(+) + NADPH + a crotonyl-[acp] ⇌ NADP(+) + a butyryl-[acp]  (intracellular)
   Genes: MetaCyc_GHRQ_2369_MONOMER

98. MNXR37880_i, EC 2.3.1.41
   CO(2) + a 3-oxo-hexanoyl-[acp] + holo-[acyl-carrier protein] ⇌ a butyryl-[acp] + a malonyl-[acp]  (intracellular)

99. MNXR63792_i, EC 2.3.1.41
   H(+) + a butyryl-[acp] + malonyl-CoA ⇌ CoA + CO(2) + a 3-oxo-hexanoyl-[acp]  (intracellular)
   Genes: MetaCyc_GHRQ_8_MONOMER

100. 2-Oxoglutarate dehydrogenase complex (MNXR595_i), EC 1.2.1.52, 1.2.4.2, 1.8.1.4, 2.3.1.61
   CoA + 2-oxoglutarate + NAD(+) ⇌ NADH(2-) + CO(2) + succinyl-CoA(5-)  (intracellular)
   Genes: BFO_RS07675 [BFO_1760] or BFO_RS07680 [BFO_1761] or BFO_RS11665 [BFO_2832] or BFO_RS11670 [BFO_2833] or BFO_RS11675 [BFO_2835] or BFO_RS11680 [BFO_2836] or lpdA [BFO_3055]

101. 2-oxoglutarate:[dihydrolipoyllysine-residue succinyltransferase]-lipoyllysine 2-oxidoreductase (decarboxylating, acceptor-succinylating) (MNXR48458_i), EC 1.2.4.2
   2 H(+) + 2-oxoglutarate + Enzyme N6-(lipoyl)lysine ⇌ CO(2) + [Dihydrolipoyllysine-residue succinyltransferase] S-succinyldihydrolipoyllysine  (intracellular)
   Genes: BFO_RS07675 [BFO_1760] or BFO_RS07680 [BFO_1761] or BFO_RS11665 [BFO_2832] or BFO_RS11670 [BFO_2833] or BFO_RS11675 [BFO_2835] or BFO_RS11680 [BFO_2836] or lpdA [BFO_3055]

102. RXN-13158.c (MNXR5662_i), EC 1.1.1.85
   NAD(+) + (2R,3S)-3-isopropylmalate(2-) ⇌ NADH(2-) + CO(2) + 4-methyl-2-oxopentanoate  (intracellular)
   Genes: leuB [BFO_0824] or MetaCyc_GHRQ_823_MONOMER

103. MNXR47463_i, EC 2.3.1.41
   CO(2) + an acetoacetyl-[acp] + holo-[acyl-carrier protein] ⇌ acetyl-[acyl-carrier protein] + a malonyl-[acp]  (intracellular)
   Genes: MetaCyc_GHRQ_8_MONOMER or MetaCyc_GHRQ_3033_MONOMER

104. MNXR24531_i, EC 2.3.1.41
   CoA + CO(2) + a 3-oxo-behenoyl-[acp] ⇌ icosanoyl-CoA(4-) + a malonyl-[acp]  (intracellular)
   Genes: MetaCyc_GHRQ_8_MONOMER or MetaCyc_GHRQ_3033_MONOMER

105. MNXR64023_i, EC 2.3.1.179
   a cis,cis-delta7,19-C38:2-[acp] + a malonyl-[acp] ⇌ a cis,cis-delta9,21-3-oxo-C40:2-[acp] + CO(2) + holo-[acyl-carrier protein]  (intracellular)
   Genes: MetaCyc_GHRQ_1089_MONOMER

106. MNXR64037_i, EC 1.1.1.100
   H(+) + a cis,cis-delta9,21-3-oxo-C40:2-[acp] + NADPH ⇌ a cis,cis-delta9,21-3-hydroxyC40:2-[acp] + NADP(+)  (intracellular)
   Genes: MetaCyc_GHRQ_1306_MONOMER or MetaCyc_GHRQ_2169_MONOMER

107. MNXR23872_i, EC 1.3.1.39
   H(+) + NADPH + a trans-Δ2-decenoyl-[acp] ⇌ NADP(+) + a decanoyl-[acp]  (intracellular)
   Genes: MetaCyc_GHRQ_2369_MONOMER

108. MNXR63795_i, EC 2.3.1.41
   H(+) + a decanoyl-[acp] + malonyl-CoA ⇌ CoA + CO(2) + a 3-oxo-dodecanoyl-[acp]  (intracellular)
   Genes: MetaCyc_GHRQ_8_MONOMER

109. MNXR37883_i, EC 2.3.1.41
   CO(2) + a 3-oxo-dodecanoyl-[acp] + holo-[acyl-carrier protein] ⇌ a decanoyl-[acp] + a malonyl-[acp]  (intracellular)

110. MNXR23951_i, EC 1.3.1.9
   H(+) + NADH(2-) + a trans-Δ2-decenoyl-[acp] ⇌ a decanoyl-[acp] + NAD(+)  (intracellular)

111. MNXR4977_i, EC 1.1.1.58
   H(+) + NADH(2-) + D-tagaturonate ⇌ D-altronate + NAD(+)  (intracellular)

112. MNXR37188_i, EC 1.1.1.57
   H(+) + NADH(2-) + keto-D-fructuronate ⇌ D-mannonate + NAD(+)  (intracellular)

113. fluoroacetaldehyde:NAD+ oxidoreductase (MNXR8037_i), EC 1.2.1.69
   H2O + fluoroacetaldehyde + NAD(+) ⇌ 2 H(+) + NADH(2-) + fluoroacetate  (intracellular)

114. ATP:NADH 2'-phosphotransferase (MNXR8287_i), EC 2.7.1.86
   H(+) + NADPH + ADP ⇌ NADH(2-) + ATP  (intracellular)
   Genes: MetaCyc_GHRQ_2966_MONOMER

115. MNXR26379_i, EC 1.17.1.4
   2 H(+) + NADH(2-) + urate ⇌ 9H-xanthine + H2O + NAD(+)  (intracellular)

116. MNXR61473_i, EC 1.8.1.4
   H(+) + NADH(2-) + a [lipoyl-carrier protein] N6-lipoyl-L-lysine ⇌ a [lipoyl-carrier protein] N6-dihydrolipoyl-L-lysine + NAD(+)  (intracellular)
   Genes: MetaCyc_GHRQ_2904_MONOMER

117. Dihydrolipoamide:NAD+ oxidoreductase (MNXR55548_i), EC 1.8.1.4
   H(+) + NADH(2-) + lipoamide ⇌ (R)-dihydrolipoamide + NAD(+)  (intracellular)
   Genes: MetaCyc_GHRQ_2904_MONOMER

118. MNXR23378_i, EC 1.8.1.4
   H(+) + NADH(2-) + a [glycine-cleavage complex H protein] N6-lipoyl-L-lysine ⇌ a [glycine-cleavage complex H protein] N6-dihydrolipoyl-L-lysine + NAD(+)  (intracellular)

119. MNXR20390_i, EC 2.1.2.10
   a [glycine-cleavage complex H protein] N6-aminomethyldihydrolipoyl-L-lysine + (6S)-5,6,7,8-tetrahydrofolate ⇌ a [glycine-cleavage complex H protein] N6-dihydrolipoyl-L-lysine + NH4(+) + (6R)-5,10-methylenetetrahydrofolate  (intracellular)
   Genes: MetaCyc_GHRQ_2778_MONOMER

120. R09093 (MNXR18591_i)
   (6R)-5,10-methylenetetrahydrofolate + H2O ⇌ formaldehyde + (6S)-5,6,7,8-tetrahydrofolate  (intracellular)

121. MNXR62026_i, EC 2.1.2.9
   (6S)-5,6,7,8-tetrahydrofolate + N-formylmethionyl-tRNA(fMet) ⇌ 10-formyltetrahydrofolate(2-) + L-methionyl-tRNA(fMet)  (intracellular)
   Genes: MetaCyc_GHRQ_1731_MONOMER

122. MNXR24226_i
   H(+) + NH4(+) ⇌ NH4(+)  (intracellular)

123. MNXR62931_i, EC 1.4.3.19
   H(+) + 2-iminoacetate + H2O ⇌ NH4(+) + glyoxylate  (intracellular)

124. glycine:NAD+ oxidoreductase (deaminating) (MNXR7278_i), EC 1.4.1.1, 1.4.1.10
   H2O + glycine + NAD(+) ⇌ H(+) + NADH(2-) + NH4(+) + glyoxylate  (intracellular)
   Genes: MetaCyc_GHRQ_2716_MONOMER

125. MNXR24110_i, EC 1.8.1.4
   H(+) + NADH(2-) + a [pyruvate dehydrogenase E2 protein] N6-lipoyl-L-lysine ⇌ a [pyruvate dehydrogenase E2 protein] N6-dihydrolipoyl-L-lysine + NAD(+)  (intracellular)

126. MNXR24111_i, EC 2.3.1.12
   CoA + a [pyruvate dehydrogenase E2 protein] N6-S-acetyldihydrolipoyl-L-lysine ⇌ a [pyruvate dehydrogenase E2 protein] N6-dihydrolipoyl-L-lysine + acetyl-CoA(4-)  (intracellular)

127. MNXR63000_i
   H(+) + CoA + H2O + N-acetylglutaminylglutamine ⇌ acetyl-CoA(4-) + 2 L-glutamine zwitterion  (intracellular)

128. MNXR19386_i, EC 2.3.1.180
   CoA + CO(2) + an acetoacetyl-[acp] ⇌ acetyl-CoA(4-) + a malonyl-[acp]  (intracellular)
   Genes: MetaCyc_GHRQ_484_MONOMER or MetaCyc_GHRQ_1068_MONOMER or MetaCyc_GHRQ_2170_MONOMER

129. MNXR64055_i, EC 2.3.1.179
   a cis,cis-delta17,35-C54:2-[acp] + a malonyl-[acp] ⇌ a cis,cis-delta19,37-3-oxo-C56:2-[acp] + CO(2) + holo-[acyl-carrier protein]  (intracellular)
   Genes: MetaCyc_GHRQ_1089_MONOMER

130. MNXR64059_i, EC 1.1.1.100
   H(+) + a cis,cis-delta19,37-3-oxo-C56:2-[acp] + NADPH ⇌ a cis,cis-delta19,37-3-hydroxy-C56:2-[acp] + NADP(+)  (intracellular)
   Genes: MetaCyc_GHRQ_1306_MONOMER or MetaCyc_GHRQ_2169_MONOMER

131. MNXR23869_i, EC 1.3.1.39
   H(+) + NADPH + a trans oct-2-enoyl-[acp] ⇌ NADP(+) + an octanoyl-[acp]  (intracellular)
   Genes: MetaCyc_GHRQ_2369_MONOMER

132. MNXR62757_i, EC 2.3.1.181
   holo-[acyl-carrier protein] + a [glycine-cleavage complex H protein] N6-octanoyl-L-lysine ⇌ an octanoyl-[acp] + glycine cleavage system lipoyl carrier  (intracellular)
   Genes: MetaCyc_GHRQ_2574_MONOMER

133. MNXR63794_i, EC 2.3.1.41
   H(+) + an octanoyl-[acp] + malonyl-CoA ⇌ CoA + CO(2) + a 3-oxo-decanoyl-[acp]  (intracellular)
   Genes: MetaCyc_GHRQ_8_MONOMER

134. MNXR37882_i, EC 2.3.1.41
   CO(2) + a 3-oxo-decanoyl-[acp] + holo-[acyl-carrier protein] ⇌ an octanoyl-[acp] + a malonyl-[acp]  (intracellular)

135. MNXR23950_i, EC 1.3.1.9
   H(+) + NADH(2-) + a trans oct-2-enoyl-[acp] ⇌ an octanoyl-[acp] + NAD(+)  (intracellular)

136. MNXR22918_i, EC 1.8.1.4
   H(+) + NADH(2-) + an [apo BCAA dehydrogenase E2 protein] N6-lipoyl-L-lysine ⇌ an [apo BCAA dehydrogenase E2 protein] N6-dihydrolipoyl-L-lysine + NAD(+)  (intracellular)

137. MNXR19382_i, EC 2.3.1.168
   isobutyryl-CoA + an [apo BCAA dehydrogenase E2 protein] N6-dihydrolipoyl-L-lysine ⇌ an [apo BCAA dehydrogenase E2 protein] N6-S-[2-methylpropanoyl]dihydrolipoyl-L-lysine + CoA  (intracellular)

138. MNXR61463_i, EC 1.2.4.4
   H(+) + 3-methyl-2-oxobutanoate + an [apo BCAA dehydrogenase E2 protein] N6-lipoyl-L-lysine ⇌ an [apo BCAA dehydrogenase E2 protein] N6-S-[2-methylpropanoyl]dihydrolipoyl-L-lysine + CO(2)  (intracellular)
   Genes: MetaCyc_GHRQ_2684_MONOMER

139. MNXR55224_i, EC 2.5.1.74
   H(+) + 1,4-dihydroxy-2-naphthoate + all-trans-Octaprenyl diphosphate ⇌ diphosphate(3-) + CO(2) + 2-demethylmenaquinol-8  (intracellular)
   Genes: MetaCyc_GHRQ_2955_MONOMER

140. MNXR710_i, EC 2.1.1.163
   H(+) + S-adenosyl-L-homocysteine + menaquinol-8 ⇌ S-adenosyl-L-methionine + 2-demethylmenaquinol-8  (intracellular)
   Genes: MetaCyc_GHRQ_2798_MONOMER

141. MNXR57401_i, EC 2.1.1.191
   H(+) + 5-methylcytosine1962 in 23S rRNA + S-adenosyl-L-homocysteine ⇌ cytosine1962 in 23S rRNA + S-adenosyl-L-methionine  (intracellular)
   Genes: MetaCyc_GHRQ_3183_MONOMER

142. S-adenosyl-L-methionine:fluoride adenosyltransferase (MNXR8095_i), EC 2.5.1.63
   5'-deoxy-5'-fluoroadenosine + L-methionine zwitterion ⇌ S-adenosyl-L-methionine + fluoride  (intracellular)